One subsystem of AGORA2 Staphylococcus epidermidis NIH05001, a genome-scale metabolic model of Staphylococcus epidermidis NIH05001, version 2.01: 9 reactions and 13 genes.

1. N-acetylglutamate synthase, EC 2.3.1.1
   Acetyl-CoA + L-glutamate -> N-acetyl-L-glutamate(2-) + CoA + H+  (cytosol)
   Genes: 979221.3.710_19_1.peg or 979221.3.710_19_1.peg

2. Acetylornithine deacetylase, reversible, EC 3.5.1.14, 3.5.1.16
   N(2)-acetyl-L-ornithine + H2O <-> Acetate + Ornithine  (cytosol)
   Genes: 979221.3.708_8.peg

3. Glycine Amidinotransferase, Cytosolic, EC 2.1.4.1
   L-arginine + Glycine <-> guanidinoacetic acid + Ornithine  (cytosol)
   Genes: WP_002484454.1 or HMPREF9973_RS05900

4. ornithine carbamoyltransferase, EC 2.1.3.3
   Carbamoyl phosphate + Ornithine <-> L-citrulline + H+ + phosphate  (cytosol)
   Genes: 979221.3.1014_21.peg or 979221.3.2024_21.peg or 979221.3.502_21.peg

5. L Citrulline N5 carbamoyldihydrolase
   L-citrulline + H2O + 2 H+ -> CO2 + Ammonium + Ornithine  (cytosol)
   Genes: HMPREF9973_RS01940 or HMPREF9973_RS03150 or WP_001830433.1

6. Ornithine Decarboxylase, EC 4.1.1.17
   H+ + Ornithine -> CO2 + Putrescine  (cytosol)
   Genes: HMPREF9973_RS07575 or WP_002484813.1

7. Spermidine Synthase, EC 2.5.1.16
   S-Adenosylmethioninamine + Putrescine -> 5-Methylthioadenosine + H+ + Spermidine  (cytosol)

8. N-acetyl-g-glutamyl-phosphate reductase, EC 1.2.1.38
   2-acetamido-5-oxopentanoate + NADP+ + phosphate <-> N-acetyl-L-gamma-glutamyl phosphate(3-) + H+ + NADPH  (cytosol)
   Genes: 979221.3.709.peg

9. L-Glutamate 5-Semialdehyde Dehydratase (Spontaneous)
   L-Glutamate 5-semialdehyde -> 1-Pyrroline-5-carboxylate + H2O + H+  (cytosol)

Subsystem: Urea cycle